Cardiolipin Biosynthesis CL(18:1(9Z)/18:3(6Z,9Z,12Z)/20:4(8Z,11Z,14Z,17Z)/20:4(8Z,11Z,14Z,17Z)) (SMP0084945, PW085963)

Organism: Caenorhabditis elegans
Category: Metabolite Pathway / Metabolic

Summary
Cardiolipin (CL) is an important component of the inner mitochondrial membrane where it constitutes about 20% of the total lipid composition. It is essential for the optimal function of numerous enzymes that are involved in mitochondrial energy metabolism (Wikipedia). Cardiolipin biosynthesis occurs mainly in the mitochondria, but there also exists an alternative synthesis route for CDP-diacylglycerol that takes place in the endoplasmic reticulum. This second route may supplement this pathway. All membrane-localized enzymes are coloured dark green in the image. First, dihydroxyacetone phosphate (or glycerone phosphate) from glycolysis is used by the cytosolic enzyme glycerol-3-phosphate dehydrogenase [NAD(+)] to synthesize sn-glycerol 3-phosphate. Second, the mitochondrial outer membrane enzyme glycerol-3-phosphate acyltransferase esterifies an acyl-group to the sn-1 position of sn-glycerol 3-phosphate to form 1-acyl-sn-glycerol 3-phosphate (lysophosphatidic acid or LPA). Third, the enzyme 1-acyl-sn-glycerol-3-phosphate acyltransferase converts LPA into phosphatidic acid (PA or 1,2-diacyl-sn-glycerol 3-phosphate) by esterifying an acyl-group to the sn-2 position of the glycerol backbone. PA is then transferred to the inner mitochondrial membrane to continue cardiolipin synthesis. Fourth, magnesium-dependent phosphatidate cytidylyltransferase catalyzes the conversion of PA into CDP-diacylglycerol. Fifth, CDP-diacylglycerol--glycerol-3-phosphate 3-phosphatidyltransferase synthesizes phosphatidylglycerophosphate (PGP). Sixth, phosphatidylglycerophosphatase and protein-tyrosine phosphatase dephosphorylates PGP to form phosphatidylglycerol (PG). Last, cardiolipin synthase catalyzes the synthesis of cardiolipin by transferring a phosphatidyl group from a second CDP-diacylglycerol to PG.

Proteins
Probable glycerol-3-phosphate dehydrogenase 2 (gpdh-2, P34517); Probable cardiolipin synthase (CMP-forming) (crls-1, O01916); Uncharacterized protein (F13D11.3, Q19388); CDP-diacylglycerol--glycerol-3-phosphate 3-phosphatidyltransferase (pgs-1, Q9BL79); Phosphatidate cytidylyltransferase (cdgs-1, P53439); Putative 1-acyl-sn-glycerol-3-phosphate acyltransferase acl-1 (acl-1, Q93841); Probable glycerol-3-phosphate acyltransferase, mitochondrial (acl-6, Q22949)

Metabolites
CDP-DG(18:1(9Z)/18:3(6Z,9Z,12Z)); CDP-DG(20:4(8Z,11Z,14Z,17Z)/20:4(8Z,11Z,14Z,17Z)); CL(18:1(9Z)/18:3(6Z,9Z,12Z)/20:4(8Z,11Z,14Z,17Z)/20:4(8Z,11Z,14Z,17Z)); Coenzyme A; Cytidine monophosphate; Cytidine triphosphate; Dihydroxyacetone phosphate; Glycerol 3-phosphate; Hydrogen Ion; LPA(18:1(9Z)/0:0); NAD; NADH; Oleoyl-CoA; PA(18:1(9Z)/18:3(6Z,9Z,12Z)); PG(18:1(9Z)/18:3(6Z,9Z,12Z)); PGP(18:1(9Z)/18:3(6Z,9Z,12Z)); Phosphate; Pyrophosphate; Water; gamma-Linolenoyl-CoA

Steps
1. NADH + Dihydroxyacetone phosphate + Hydrogen Ion => NAD + Glycerol 3-phosphate; catalysed by Glycerol-3-phosphate dehydrogenase [NAD(+)], cytoplasmic (gpdh-2)
2. Oleoyl-CoA + Glycerol 3-phosphate => Coenzyme A + LPA(18:1(9Z)/0:0); catalysed by Probable glycerol-3-phosphate acyltransferase, mitochondrial (acl-6)
3. LPA(18:1(9Z)/0:0) + gamma-Linolenoyl-CoA => Coenzyme A + PA(18:1(9Z)/18:3(6Z,9Z,12Z)); catalysed by Putative 1-acyl-sn-glycerol-3-phosphate acyltransferase acl-1 (acl-1)
4. Transport: PA(18:1(9Z)/18:3(6Z,9Z,12Z)) [Mitochondrial Outer Membrane] => PA(18:1(9Z)/18:3(6Z,9Z,12Z)) [Mitochondrial Inner Membrane]
5. Cytidine triphosphate + PA(18:1(9Z)/18:3(6Z,9Z,12Z)) => CDP-DG(18:1(9Z)/18:3(6Z,9Z,12Z)) + Pyrophosphate; catalysed by Phosphatidate cytidylyltransferase (cdgs-1); EC 2.7.7.41
6. CDP-DG(18:1(9Z)/18:3(6Z,9Z,12Z)) + Glycerol 3-phosphate => Cytidine monophosphate + PGP(18:1(9Z)/18:3(6Z,9Z,12Z)); catalysed by CDP-diacylglycerol--glycerol-3-phosphate 3-phosphatidyltransferase (pgs-1); EC 2.7.8.5
7. Water + PGP(18:1(9Z)/18:3(6Z,9Z,12Z)) => PG(18:1(9Z)/18:3(6Z,9Z,12Z)) + Phosphate; catalysed by Uncharacterized protein (F13D11.3)
8. PG(18:1(9Z)/18:3(6Z,9Z,12Z)) + CDP-DG(20:4(8Z,11Z,14Z,17Z)/20:4(8Z,11Z,14Z,17Z)) => Cytidine monophosphate + CL(18:1(9Z)/18:3(6Z,9Z,12Z)/20:4(8Z,11Z,14Z,17Z)/20:4(8Z,11Z,14Z,17Z)); catalysed by Probable cardiolipin synthase (CMP-forming) (crls-1)

Linked pathways
Glycolysis via Dihydroxyacetone phosphate

References
PMID 22409430, PMID 28978773, PMID 26121959, PMID 7906398, PMID 9851916, PMID 24449268